phenylethylamine degradation I in an organism or community that the file does not name
Subsystem of Mada106 (Talon-Jost/SynCom), a genome-scale metabolic model of an organism or community that the file does not name. It holds 19 reactions and 7 genes.

1. Tryptamine:oxygen oxidoreductase(deaminating)(flavin-containing), EC 1.4.3.4, 1.4.3.9
   H2O + O2 + Tryptamine → H2O2 + NH3 + Indoleacetaldehyde  (cytosol)
   Genes: gnl_DSMZ_unitig_0_quiver_consensus_1225161_1226444

2. Tyramine:oxygen oxidoreductase(deaminating)(flavin-containing), EC 1.4.3.4, 1.4.3.9
   H2O + O2 + Tyramine → H2O2 + NH3 + 4-Hydroxyphenylacetaldehyde  (cytosol)
   Genes: gnl_DSMZ_unitig_0_quiver_consensus_1225161_1226444

3. Aminoacetone:oxygen oxidoreductase(deaminating)(flavin-containing), EC 1.4.3.4, 1.4.3.9
   H2O + O2 + Aminoacetone → H2O2 + NH3 + 2-Oxopropanal  (cytosol)
   Genes: gnl_DSMZ_unitig_0_quiver_consensus_1225161_1226444

4. 4-[(1R)-2-Amino-1-hydroxyethyl]-1,2-benzenediol:oxygen oxidoreductase(deaminating)(flavin-containing), EC 1.4.3.4, 1.4.3.9
   H2O + O2 + Arterenol → H2O2 + NH3 + 3,4-Dihydroxymandelaldehyde  (cytosol)
   Genes: gnl_DSMZ_unitig_0_quiver_consensus_1225161_1226444

5. Phenethylamine:oxygen oxidoreductase (deaminating), EC 1.4.3.4, 1.4.3.9
   H2O + O2 + Phenethylamine → H2O2 + NH3 + alpha-Tolualdehyde  (cytosol)
   Genes: gnl_DSMZ_unitig_0_quiver_consensus_1225161_1226444

6. Phenylacetaldehyde:NAD+ oxidoreductase, EC 1.2.1.5
   H2O + NAD + alpha-Tolualdehyde ⇌ H+ + NADH + PACT  (cytosol)
   Genes: gnl_DSMZ_unitig_0_quiver_consensus_1021387_1022814 or gnl_DSMZ_unitig_0_quiver_consensus_1032989_1034404 or gnl_DSMZ_unitig_0_quiver_consensus_1567961_1566486 or gnl_DSMZ_unitig_0_quiver_consensus_2459018_2457528 or gnl_DSMZ_unitig_0_quiver_consensus_2879809_2881311 or gnl_DSMZ_unitig_0_quiver_consensus_3071914_3070475

7. 5-Hydroxytryptamine:oxygen oxidoreductase(deaminating)(flavin-containing), EC 1.4.3.4, 1.4.3.9
   H2O + O2 + Serotonin → H2O2 + NH3 + 5-Hydroxyindoleacetaldehyde  (cytosol)
   Genes: gnl_DSMZ_unitig_0_quiver_consensus_1225161_1226444

8. 4-[(1R)-1-Hydroxy-2-(methylamino)ethyl]-1,2-benzenediol:oxygen oxidoreductase(deaminating)(flavin-containing), EC 1.4.3.4, 1.4.3.9
   H2O + O2 + L-Adrenaline → H2O2 + Methanamine + 3,4-Dihydroxymandelaldehyde  (cytosol)
   Genes: gnl_DSMZ_unitig_0_quiver_consensus_1225161_1226444

9. N-Acetylputrescine:oxygen oxidoreductase(deaminating)(flavin-containing), EC 1.4.3.4, 1.4.3.9
   H2O + O2 + N-Acetylputrescine → H2O2 + NH3 + N4-Acetylaminobutanal  (cytosol)
   Genes: gnl_DSMZ_unitig_0_quiver_consensus_1225161_1226444

10. 4-(2-Aminoethyl)-1,2-benzenediol:oxygen oxidoreductase(deaminating)(flavin-containing), EC 1.4.3.4, 1.4.3.9
   H2O + O2 + Dopamine → H2O2 + NH3 + Protocatechuatealdehyde  (cytosol)
   Genes: gnl_DSMZ_unitig_0_quiver_consensus_1225161_1226444

11. N-Methylhistamine:oxygen oxidoreductase (deaminating) (copper-containing), EC 1.4.3.4, 1.4.3.9
   H2O + O2 + 3-Methylhistamine → H2O2 + NH3 + Methylimidazoleacetaldehyde  (cytosol)
   Genes: gnl_DSMZ_unitig_0_quiver_consensus_1225161_1226444

12. 3-Methoxytyramine:oxygen oxidoreductase (deaminating) (copper-containing), EC 1.4.3.4, 1.4.3.9
   H2O + O2 + 3-Methoxytyramine → H2O2 + NH3 + 3-Methoxy-4-hydroxyphenylacetaldehyde  (cytosol)
   Genes: gnl_DSMZ_unitig_0_quiver_consensus_1225161_1226444

13. L-Normetanephrine:oxygen oxidoreductase (deaminating) (copper-containing), EC 1.4.3.4, 1.4.3.9
   H2O + O2 + L-Normetanephrine → H2O2 + NH3 + 3-Methoxy-4-hydroxyphenylglycolaldehyde  (cytosol)
   Genes: gnl_DSMZ_unitig_0_quiver_consensus_1225161_1226444

14. L-Metanephrine:oxygen oxidoreductase (deaminating) (flavin-containing), EC 1.4.3.4, 1.4.3.9
   H2O + O2 + L-Metanephrine → H2O2 + Methanamine + 3-Methoxy-4-hydroxyphenylglycolaldehyde  (cytosol)
   Genes: gnl_DSMZ_unitig_0_quiver_consensus_1225161_1226444

15. 3-Hydroxykynurenamine:oxygen oxidoreductase(deaminating)(flavin-containing), EC 1.4.3.4, 1.4.3.9
   O2 + 3-Hydroxykynurenamine → H2O2 + NH3 + Quinoline-4,8-diol  (cytosol)
   Genes: gnl_DSMZ_unitig_0_quiver_consensus_1225161_1226444

16. 5-Hydroxykynurenamine:oxygen oxidoreductase(deaminating)(flavin-containing), EC 1.4.3.4, 1.4.3.9
   O2 + 5-Hydroxykynurenamine → H2O2 + NH3 + Quinoline-4,6-diol  (cytosol)
   Genes: gnl_DSMZ_unitig_0_quiver_consensus_1225161_1226444

17. didemethylcitalopram:oxygen oxidoreductase(deaminating)(flavin-containing), EC 1.4.3.4, 1.4.3.9
   H2O + O2 + Didemethylcitalopram → H2O2 + NH3 + Citalopram aldehyde  (cytosol)
   Genes: gnl_DSMZ_unitig_0_quiver_consensus_1225161_1226444

18. Citalopram:oxygen oxidoreductase(deaminating)(flavin-containing), EC 1.4.3.4, 1.4.3.9
   H2O + O2 + Citalopram → H2O2 + Citalopram aldehyde + (CH3)2NH  (cytosol)
   Genes: gnl_DSMZ_unitig_0_quiver_consensus_1225161_1226444

19. Demethylcitalopram:oxygen oxidoreductase(deaminating)(flavin-containing), EC 1.4.3.4, 1.4.3.9
   H2O + O2 + Demethylcitalopram → H2O2 + Methanamine + Citalopram aldehyde  (cytosol)
   Genes: gnl_DSMZ_unitig_0_quiver_consensus_1225161_1226444

Genes: gnl_DSMZ_unitig_0_quiver_consensus_1225161_1226444, gnl_DSMZ_unitig_0_quiver_consensus_1021387_1022814, gnl_DSMZ_unitig_0_quiver_consensus_1032989_1034404, gnl_DSMZ_unitig_0_quiver_consensus_1567961_1566486, gnl_DSMZ_unitig_0_quiver_consensus_2459018_2457528, gnl_DSMZ_unitig_0_quiver_consensus_2879809_2881311, gnl_DSMZ_unitig_0_quiver_consensus_3071914_3070475